De Novo Triacylglycerol Biosynthesis TG(i-20:0/i-16:0/i-22:0) (SMP0040502, PW041406)

Organism: Homo sapiens
Category: Metabolic

Description
A triglyceride (TG, triacylglycerol, TAG, or triacylglyceride) is an ester derived from glycerol and three fatty acids. Triglycerides are the main constituents of body fat in humans and other animals, as well as vegetable fat. They are also present in the blood to enable the bidirectional transference of adipose fat and blood glucose from the liver, and are a major component of human skin oils. (Wikipedia) De novo biosynthesis of triglycerides is also known as the phosphatidic acid pathway, and it is mainly associated with the liver and adipose tissue. All membrane-localized enzymes are coloured dark green in the image. First, dihydroxyacetone phosphate (or glycerone phosphate) from glycolysis is used by the cytosolic enzyme glycerol-3-phosphate dehydrogenase [NAD(+)] to synthesize sn-glycerol 3-phosphate. Second, the mitochondrial outer membrane enzyme glycerol-3-phosphate acyltransferase esterifies an acyl-group to the sn-1 position of sn-glycerol 3-phosphate to form 1-acyl-sn-glycerol 3-phosphate (lysophosphatidic acid or LPA). The next three steps are localized to the endoplasmic reticulum membrane. The enzyme 1-acyl-sn-glycerol-3-phosphate acyltransferase converts LPA into phosphatidic acid (1,2-diacyl-sn-glycerol 3-phosphate) by esterifying an acyl-group to the sn-2 position of the glycerol backbone. Next, magnesium-dependent phosphatidate phosphatase catalyzes the conversion of phosphatidic acid into diacylglycerol. Last, the enzyme diacylglycerol O-acyltransferase synthesizes triacylglycerol from diacylglycerol and a fatty acyl-CoA.

Reactions
1. NADH + Dihydroxyacetone phosphate + Hydrogen Ion => NAD + Glycerol 3-phosphate; enzyme: Glycerol-3-phosphate dehydrogenase [NAD(+)], cytoplasmic (GPD1)
2. Isoeicosanoyl-CoA + Glycerol 3-phosphate => Coenzyme A + LPA(i-20:0/0:0); enzyme: Glycerol-3-phosphate acyltransferase 1, mitochondrial (GPAM)
3. LPA(i-20:0/0:0) + Isohexadecanoyl-CoA => Coenzyme A + PA(i-20:0/i-16:0); enzyme: 1-acyl-sn-glycerol-3-phosphate acyltransferase alpha (AGPAT1)
4. Water + PA(i-20:0/i-16:0) => DG(i-20:0/i-16:0/0:0) + Phosphate; enzyme: Phosphatidate phosphatase LPIN1 (LPIN1)
5. DG(i-20:0/i-16:0/0:0) + Isodocosanoyl-CoA => Coenzyme A + TG(i-20:0/i-16:0/i-22:0); enzyme: Diacylglycerol O-acyltransferase 1 (DGAT1)

Linked pathways
Glycolysis via Dihydroxyacetone phosphate

Proteins
Glycerol-3-phosphate acyltransferase 1, mitochondrial (GPAM, Q9HCL2); Glycerol-3-phosphate dehydrogenase [NAD(+)], cytoplasmic (GPD1, P21695); 1-acyl-sn-glycerol-3-phosphate acyltransferase alpha (AGPAT1, Q99943); Diacylglycerol O-acyltransferase 1 (DGAT1, O75907); Phosphatidate phosphatase LPIN1 (LPIN1, Q14693)

Metabolites
Coenzyme A; DG(i-20:0/i-16:0/0:0); Dihydroxyacetone phosphate; Glycerol 3-phosphate; Hydrogen Ion; Isodocosanoyl-CoA; Isoeicosanoyl-CoA; Isohexadecanoyl-CoA; LPA(i-20:0/0:0); NAD; NADH; PA(i-20:0/i-16:0); Phosphate; TG(i-20:0/i-16:0/i-22:0); Water

References
PMID 18238778, PMID 21873652, PMID 16214399, PMID 8944226, PMID 24549054, PMID 7772607, PMID 14702039, PMID 17974005